Organism: Bos taurus
Category: Metabolic

Summary
A triglyceride (TG, triacylglycerol, TAG, or triacylglyceride) is an ester derived from glycerol and three fatty acids. Triglycerides are the main constituents of body fat in humans and other animals, as well as vegetable fat. They are also present in the blood to enable the bidirectional transference of adipose fat and blood glucose from the liver, and are a major component of human skin oils (Wikipedia). De novo biosynthesis of triglycerides is also known as the phosphatidic acid pathway, and it is mainly associated with the liver and adipose tissue. All membrane-localized enzymes are coloured dark green in the image. First, dihydroxyacetone phosphate (or glycerone phosphate) from glycolysis is used by the cytosolic enzyme glycerol-3-phosphate dehydrogenase [NAD(+)] to synthesize sn-glycerol 3-phosphate. Second, the mitochondrial outer membrane enzyme glycerol-3-phosphate acyltransferase esterifies an acyl-group to the sn-1 position of sn-glycerol 3-phosphate to form 1-acyl-sn-glycerol 3-phosphate (lysophosphatidic acid or LPA). The next three steps are localized to the endoplasmic reticulum membrane. The enzyme 1-acyl-sn-glycerol-3-phosphate acyltransferase converts LPA into phosphatidic acid (1,2-diacyl-sn-glycerol 3-phosphate) by esterifying an acyl-group to the sn-2 position of the glycerol backbone. Next, magnesium-dependent phosphatidate phosphatase catalyzes the conversion of phosphatidic acid into diacylglycerol. Last, the enzyme diacylglycerol O-acyltransferase synthesizes triacylglycerol from diacylglycerol and a fatty acyl-CoA.

Proteins
Glycerol-3-phosphate dehydrogenase [NAD(+)], cytoplasmic (GPD1, Q5EA88); Dihydroxyacetone phosphate acyltransferase (GNPAT, A4IF87); Lipin 1 (LPIN1, E1BPE8); Diacylglycerol O-acyltransferase 1 (DGAT1, Q8MK44); 1-acyl-sn-glycerol-3-phosphate acyltransferase alpha (AGPAT1, Q95JH2)

Metabolites
Coenzyme A; DG(16:1(9Z)/18:1(9Z)/0:0); Dihydroxyacetone phosphate; Glycerol 3-phosphate; Hydrogen Ion; LPA(16:1(9Z)/0:0); NAD; NADH; Oleoyl-CoA; PA(16:1(9Z)/18:1(9Z)); Palmitoleyl-CoA; Phosphate; TG(16:1(9Z)/18:1(9Z)/24:0); Tetracosanoyl-CoA; Water

Steps
1. NADH + Dihydroxyacetone phosphate + Hydrogen Ion => NAD + Glycerol 3-phosphate; catalysed by Glycerol-3-phosphate dehydrogenase [NAD(+)], cytoplasmic (GPD1)
2. Palmitoleyl-CoA + Glycerol 3-phosphate => Coenzyme A + LPA(16:1(9Z)/0:0); catalysed by Dihydroxyacetone phosphate acyltransferase (GNPAT)
3. Transport: LPA(16:1(9Z)/0:0) [Mitochondrial Outer Membrane] => LPA(16:1(9Z)/0:0) [Endoplasmic Reticulum Membrane]
4. LPA(16:1(9Z)/0:0) + Oleoyl-CoA => Coenzyme A + PA(16:1(9Z)/18:1(9Z)); catalysed by 1-acyl-sn-glycerol-3-phosphate acyltransferase alpha (AGPAT1)
5. PA(16:1(9Z)/18:1(9Z)) + Water => DG(16:1(9Z)/18:1(9Z)/0:0) + Phosphate; catalysed by Lipin 1 (LPIN1)
6. Tetracosanoyl-CoA + DG(16:1(9Z)/18:1(9Z)/0:0) => Coenzyme A + TG(16:1(9Z)/18:1(9Z)/24:0); catalysed by Diacylglycerol O-acyltransferase 1 (DGAT1)

Linked pathways
Glycolysis via Dihydroxyacetone phosphate

Pathway: De Novo Triacylglycerol Biosynthesis TG(16:1(9Z)/18:1(9Z)/24:0) (SMP0074314, PW075330)